One subsystem of Genome-scale model of Yarrowia lipolytica W29 (yhong075-sketch/iyali26_gem), a genome-scale metabolic model of Yarrowia lipolytica: 17 reactions and 9 genes.

- ATP + acetyl-CoA + bicarbonate + H+_p+1 => phosphate + ADP + malonyl-CoA in the mitochondria. acetyl-Coa carboxylase (EC 6.4.1.2), encoded by YALI1_C15991g [YALI1C15991g].
- ACP1 + malonyl-CoA <=> CoA + carboxyacetyl-ACP in the mitochondria. malonyl-CoA-ACP transacylase (EC 2.3.1.39), encoded by YALI1_E22262g [YALI1E22262g].
- H+_p+1 + acetyl-ACP + carboxyacetyl-ACP => CO2 + ACP1 + acetoacetyl-ACP in the mitochondria. B-ketoacyl-ACP synthase (acetoacetyl-ACP), encoded by YALI1_F38317g [YALI1F38317g] and YALI1_D18037g [YALI1D18037g].
- H+_p+1 + NADPH + acetoacetyl-ACP => NADP(+)_C21H28N7O17P3 + 3-hydroxybutanoyl-ACP in the mitochondria. 3-oxoacyl-ACP reductase (3-hydroxybutanoyl-ACP), encoded by YALI1_F37498g [YALI1F37498g].
- 3-hydroxybutanoyl-ACP <=> H2O + trans-but-2-enoyl-ACP in the mitochondria. 3-hydroxyacyl-thioester dehydratase (trans-but-2-enoyl-ACP), encoded by COBRAProtein75 [YALI1A20089g].
- H+_p+1 + NADPH + trans-but-2-enoyl-ACP => NADP(+)_C21H28N7O17P3 + butanoyl-ACP in the mitochondria. enoyl-ACP reductase (butanoyl-ACP) (EC 1.3.1.104), encoded by COBRAProtein76 [YALI1C26939g].
- H+_p+1 + carboxyacetyl-ACP + butanoyl-ACP => CO2 + ACP1 + 3-oxo-hexanoyl-ACP in the mitochondria. B-ketoacyl-ACP synthase (3-oxo-hexanoyl-ACP), encoded by YALI1_F38317g [YALI1F38317g] and YALI1_D18037g [YALI1D18037g].
- H+_p+1 + NADPH + 3-oxo-hexanoyl-ACP => NADP(+)_C21H28N7O17P3 + 3-hydroxyhexanoyl-ACP in the mitochondria. 3-oxoacyl-ACP reductase (3-hydroxyhexanoyl-ACP), encoded by YALI1_F37498g [YALI1F37498g].
- 3-hydroxyhexanoyl-ACP <=> H2O + trans-hex-2-enoyl-ACP in the mitochondria. 3-hydroxyacyl-thioester dehydratase (trans-hex-2-enoyl-ACP), encoded by COBRAProtein75 [YALI1A20089g].
- H+_p+1 + NADPH + trans-hex-2-enoyl-ACP => NADP(+)_C21H28N7O17P3 + hexanoyl-ACP in the mitochondria. enoyl-ACP reductase (hexanoyl-ACP) (EC 1.3.1.104), encoded by COBRAProtein76 [YALI1C26939g].
- H+_p+1 + carboxyacetyl-ACP + hexanoyl-ACP => CO2 + ACP1 + 3-oxo-octanoyl-ACP in the mitochondria. B-ketoacyl-ACP synthase (3-oxo-octanoyl-ACP), encoded by YALI1_F38317g [YALI1F38317g] and YALI1_D18037g [YALI1D18037g].
- H+_p+1 + NADPH + 3-oxo-octanoyl-ACP => NADP(+)_C21H28N7O17P3 + 3-hydroxyoctanoyl-ACP in the mitochondria. 3-oxoacyl-ACP reductase (3-hydroxyoctanoyl-ACP), encoded by YALI1_F37498g [YALI1F37498g].
- 3-hydroxyoctanoyl-ACP <=> H2O + trans-oct-2-enoyl-ACP in the mitochondria. 3-hydroxyacyl-thioester dehydratase (trans-oct-2-enoyl-ACP), encoded by COBRAProtein75 [YALI1A20089g].
- H+_p+1 + NADPH + trans-oct-2-enoyl-ACP => NADP(+)_C21H28N7O17P3 + octanoyl-ACP in the mitochondria. enoyl-ACP reductase (octanoyl-ACP) (EC 1.3.1.104), encoded by COBRAProtein76 [YALI1C26939g].
- acetyl-CoA + ACP1 <=> CoA + acetyl-ACP in the mitochondria. acetyl-CoA ACP transacylase (EC 2.3.1.38, 1.3.1.104, 2.3.1.39), encoded by (YALI1_F38317g [YALI1F38317g] and COBRAProtein75 [YALI1A20089g] and COBRAProtein76 [YALI1C26939g] and YALI1_D18037g [YALI1D18037g]) or (YALI1_D32594g [YALI1D32594g] and YALI1_F37498g [YALI1F37498g] and YALI1_E22262g [YALI1E22262g]).
- acetyl-CoA + ATP + bicarbonate + H+_p+1 => phosphate + ADP + malonyl-CoA in the cytoplasm. acetyl-CoA carboxylase (EC 6.4.1.2), encoded by YALI1_C15991g [YALI1C15991g] and YALI1_E35955g [YALI1E35955g].
- acetyl-CoA + malonate + 2 H+_p+1 <=> acetate + malonyl-CoA in the cytoplasm. Acetyl-CoA:malonate CoA-transferase (EC 2.8.3.3), no gene assigned.

Genes: YALI1_F38317g, COBRAProtein75, COBRAProtein76, YALI1_D18037g, YALI1_D32594g, YALI1_F37498g, YALI1_E22262g, YALI1_C15991g, YALI1_E35955g

Subsystem: Fatty acid biosynthesis